One subsystem of 2702.104 (emmamglass/bacterialvaginosis_interactions), a genome-scale metabolic model of Gardnerella vaginalis: 17 reactions and 24 genes.
The model file names no subsystems; reactions are grouped by the subsystem or pathway that their identifiers have in BiGG, VMH, KEGG or MetaCyc, so a group may be only a fragment of its pathway.
Identifiers like gvg:HMPREF0421_21161 are KEGG genes, often of other species, which seem to stand in for this genome's matching genes.

1. Ribokinase, EC 2.7.1.15
   D-Ribose + ATP <-> ribose-5-phosphate + ADP + H+  (cytosol)
   Genes: gvg:HMPREF0421_21161 or gvh:HMPREF9231_0149 or phau:PH4a_17015 or mbj:KQ51_01759 or gvh:HMPREF9231_0080

2. 5-phosphoribose pyrophosphorylase, EC 2.7.6.1
   ATP + ribose-5-phosphate <-> AMP + H+ + PRPP  (cytosol)
   Genes: gvg:HMPREF0421_20861 or gvg:HMPREF0421_21160

3. 5-phosphoribose isomerase, EC 5.3.1.6
   ribose-5-phosphate <-> D-Ribulose5-phosphate  (cytosol)
   Genes: gvg:HMPREF0421_20386

4. Erythrose-4-Phosphate Epimerase, EC 5.1.3.1
   D-Ribulose5-phosphate <-> D-Xylulose5-phosphate  (cytosol)
   Genes: gvh:HMPREF9231_0758

5. Transketolase, EC 2.2.1.1
   alpha-D-Ribose 5-phosphate + D-Xylulose5-phosphate <-> Glyceraldehyde3-phosphate + Sedoheptulose7-phosphate  (cytosol)
   Genes: gvh:HMPREF9231_0780 or apv:Apar_0129

6. Transaldolase, EC 2.2.1.2
   Glyceraldehyde3-phosphate + Sedoheptulose7-phosphate <-> D-fructose-6-phosphate + D-Erythrose4-phosphate  (cytosol)
   Genes: gvg:HMPREF0421_20790

7. D-Fructose 6-phosphate:D-glyceraldehyde-3-phosphate glycolaldehyde transferase, EC 2.2.1.1
   D-Xylulose5-phosphate + D-Erythrose4-phosphate <-> 6-O-phosphonato-beta-D-fructofuranose + Glyceraldehyde3-phosphate  (cytosol)
   Genes: gvh:HMPREF9231_0780 or apv:Apar_0129

8. 2-Deoxy-D-Ribose-5-Phosphate Acetaldehyde-Lyase (D-Glyceraldehyde-3-Phosphate-Forming), EC 4.1.2.4
   deoxyribose-5-phosphate <-> Acetaldehyde + Glyceraldehyde3-phosphate  (cytosol)
   Genes: gvh:HMPREF9231_0152

9. D-Arabino-Hex-3-Ulose-6-Phosphate Isomerase, EC 5.3.1.27
   D-arabino-6-Phospho-hex-3-ulose <-> 6-O-phosphonato-beta-D-fructofuranose  (cytosol)
   Genes: gvg:HMPREF0421_21239

10. D-Xylulose 5-Phosphate D-Glyceraldehyde-3-Phosphate-Lyase (Adding Phosphate; Acetyl-Phosphate-Forming), EC 4.1.2.22, 4.1.2.9
   Phosphate + D-Xylulose5-phosphate -> H2O + Glyceraldehyde3-phosphate + Acetylphosphate  (cytosol)
   Genes: gvg:HMPREF0421_20576

11. Phosphogluconate Dehydrogenase (Decarboxylating), EC 1.1.1.351, 1.1.1.44
   6-Phospho-D-gluconate + NADP <-> NADPH + CO2 + D-Ribulose5-phosphate  (cytosol)
   Genes: gvh:HMPREF9231_1258 or snu:SPNA45_01674 or gvg:HMPREF0421_21329

12. Gluconokinase, EC 2.7.1.12
   GLCN + ATP <-> ADP + H+ + 6-Phospho-D-gluconate  (cytosol)
   Genes: gvg:HMPREF0421_20297

13. 6-Phosphogluconolactonase, EC 3.1.1.31
   6-phospho-D-glucono-1-5-lactone + H2O <-> H+ + 6-Phospho-D-gluconate  (cytosol)
   Genes: gvg:HMPREF0421_21328

14. Phosphoglucomutase, EC 5.4.2.2, 5.4.2.7
   Ribose 1-phosphate <-> alpha-D-Ribose 5-phosphate  (cytosol)
   Genes: stur:STURON_00823 or gvh:HMPREF9231_1168 or jaz:YQ44_22100

15. 6-phosphoglucose dehydrogenase, EC 1.1.1.49
   NADP + beta-D-Glucose 6-phosphate <-> NADPH + H+ + 6-phospho-D-glucono-1-5-lactone  (cytosol)
   Genes: gvg:HMPREF0421_21326

16. 2-Deoxy-D-ribose 1-phosphate 1,5-phosphomutase, EC 5.4.2.7
   deoxyribose-1-phosphate <-> deoxyribose-5-phosphate  (cytosol)
   Genes: jaz:YQ44_22100

17. Deoxyribokinase, EC 2.7.1.15
   deoxyribose-5-phosphate + ADP + H+ <-> Thyminose + ATP  (cytosol)
   Genes: gvg:HMPREF0421_21161 or gvh:HMPREF9231_0149 or phau:PH4a_17015 or mbj:KQ51_01759 or gvh:HMPREF9231_0080

Subsystem: Pentose phosphate pathway